SRR9205875.asm1 (Gibbons-Lab/2021_microbiome_course_data): Fatty Acid Degradation
Organism: an organism or community that the file does not name
6 reactions and 9 genes.
The model file names no subsystems; reactions are grouped by the subsystem or pathway that their identifiers have in BiGG, VMH, KEGG or MetaCyc, so a group may be only a fragment of its pathway.

- Crotonoyl-CoA + H+ + NADH -> Butanoyl-CoA + NAD+ in the cytosol. Acyl-CoA dehydrogenase (butanoyl-CoA) (EC 1.3.1.44, 1.3.1.9, 1.3.99.2), encoded by k141_1253_59.
- H+ + Trans-Hex-2-enoyl-CoA + NADH <-> Hexanoyl-CoA (n-C6:0CoA) + NAD+ in the cytosol. Acyl-CoA dehydrogenase (hexanoyl-CoA) (EC 1.3.1.44), encoded by k141_1253_59.
- NAD+ + Octanoyl-CoA (n-C8:0CoA) <-> H+ + NADH + Trans-Oct-2-enoyl-CoA in the cytosol. Acyl-CoA dehydrogenase (octanoyl-CoA) (EC 1.3.99.3), encoded by k141_1253_59.
- ATP + CoA + Tetradecanoate (n-C14:0) -> AMP + Diphosphate + Tetradecanoyl-CoA (n-C14:0CoA) in the cytosol. Fatty acid  CoA ligase  tetradecanoate, encoded by k141_1236_47 or k141_1278_37 or k141_1513_1 or k141_1549_90 or k141_35_23 or k141_386_66 or k141_730_1.
- NAD+ + Tetradecanoyl-CoA (n-C14:0CoA) <-> H+ + NADH + Trans-Tetradec-2-enoyl-CoA in the cytosol. Acyl-CoA dehydrogenase (tetradecanoyl-CoA) (EC 1.3.99.3), encoded by k141_1253_59.
- (R)-3-Hydroxybutyryl-CoA + H2O -> (R)-3-Hydroxybutanoate + CoA + H+ in the cytosol. R hydroxy acyl CoA thioesterase  C40, encoded by k141_762_1.